EMBL GEMs Helicobacter hepaticus ATCC 51449: Glutamate metabolism
Organism: Helicobacter hepaticus ATCC 51449
5 reactions and 4 genes.
The model file names no subsystems; reactions are grouped by the subsystem or pathway that their identifiers have in BiGG, VMH, KEGG or MetaCyc, so a group may be only a fragment of its pathway.

1. Glutaminase (GLUNpp), EC 6.3.5.5
   L-Glutamine + H2O => L-Glutamate + Ammonium  (periplasm)
   Genes: WP_011115504.1

2. Glutamine synthetase (GLNS), EC 6.3.1.2
   ATP + L-Glutamate + Ammonium => ADP + L-Glutamine + H+ + Phosphate  (cytosol)
   Genes: WP_011115402.1

3. Glutaminase (GLUN), EC 6.3.5.5
   L-Glutamine + H2O => L-Glutamate + Ammonium  (cytosol)
   Genes: WP_011115504.1

4. Glutamate Decarboxylase (GLUDC), EC 4.1.1.15
   L-Glutamate + H+ => 4-Aminobutanoate + CO2  (cytosol)
   Genes: WP_011116073.1

5. Glutamate dehydrogenase (NADP) (GLUDy), EC 1.4.1.4
   L-Glutamate + H2O + NADP+ <=> 2-Oxoglutarate + H+ + NADPH + Ammonium  (cytosol)
   Genes: WP_011116081.1